pairedModel_I3M17_Kbase.sbml_C1R06_Kbase (ashi198/FBA_analysis): Reactions with no subsystem (part 11 of 14)
Organism: an organism or community that the file does not name
1990 reactions.

1433. acetyl CoA glyoxylate C acetyltransferase thioester hydrolysing carboxymethyl forming (C1R06_Kbase.sbml_R_rxn00330_c0)
   Acetyl CoA + H2O + Glyoxalate → H plus + CoA + L Malate  (cytosol_0)
   Note: PROTEIN_ASSOCIATION:C1R06.fsa_assembly.RAST.CDS.1976

1434. L aspartate 4 semialdehyde hydro lyase adding pyruvate and cyclizing 2S 4S 4 hydroxy 2 3 4 5 tetrahydrodipicolinate forming (C1R06_Kbase.sbml_R_rxn40037_c0)
   Pyruvate + L Aspartate4 semialdehyde ⇌ H plus + H2O + 2S 4S 4 Hydroxy 2 3 4 5 tetrahydrodipicolinate  (cytosol_0)
   Note: PROTEIN_ASSOCIATION:(C1R06.fsa_assembly.RAST.CDS.2823 or C1R06.fsa_assembly.RAST.CDS.1505)

1435. 2 3 4 5 tetrahydrodipicolinate NADP plus 4 oxidoreductase (C1R06_Kbase.sbml_R_rxn39452_c0)
   H2O + NADP + tetrahydrodipicolinate ⇌ H plus + NADPH + 2S 4S 4 Hydroxy 2 3 4 5 tetrahydrodipicolinate  (cytosol_0)
   Note: PROTEIN_ASSOCIATION:C1R06.fsa_assembly.RAST.CDS.15

1436. adenylyl molybdopterin molybdate molybdate transferase AMP forming (C1R06_Kbase.sbml_R_rxn16583_c0)
   H plus + Molybdate + Adenylated molybdopterin → H2O + AMP + Molybdoenzyme molybdenum cofactor  (cytosol_0)
   Note: PROTEIN_ASSOCIATION:C1R06.fsa_assembly.RAST.CDS.1455

1437. MobA (C1R06_Kbase.sbml_R_rxn26021_c0)
   GTP + Molybdoenzyme molybdenum cofactor ⇌ PPi + MGD  (cytosol_0)
   Note: PROTEIN_ASSOCIATION:C1R06.fsa_assembly.RAST.CDS.1453

1438. rxn41683 (C1R06_Kbase.sbml_R_rxn41683_c0)
   H plus + Molybdopterin + Molybdoenzyme molybdenum cofactor ⇌ H2O + bismolybdenum cofactor  (cytosol_0)
   Note: PROTEIN_ASSOCIATION:C1R06.fsa_assembly.RAST.CDS.1453

1439. rxn44539 (C1R06_Kbase.sbml_R_rxn44539_c0)
   2 GTP + bismolybdenum cofactor ⇌ 2 PPi + MoDtpp mGDP2  (cytosol_0)
   Note: PROTEIN_ASSOCIATION:C1R06.fsa_assembly.RAST.CDS.1453

1440. thiazole synthase (C1R06_Kbase.sbml_R_rxn27289_c0)
   H plus + 2 H2O + 2 2R 5Z 2 Carboxy 4 methylthiazol 52H ylideneethyl phosphate + Thi S → 1 deoxy D xylulose5 phosphate + Iminoglycine + Thiocarboxyadenylated ThiS Proteins  (cytosol_0)
   Note: PROTEIN_ASSOCIATION:C1R06.fsa_assembly.RAST.CDS.953

1441. 2 5 diamino 6 ribitylamino 43H pyrimidinone 5 phosphate deaminase (C1R06_Kbase.sbml_R_rxn10506_c0)
   H plus + H2O + 2 5 diamino 6 ribitylamino 43H pyrimidinone 5 phosphate → NH3 + 5 Amino 6 5 phosphoribitylaminouracil  (cytosol_0)
   Note: PROTEIN_ASSOCIATION:C1R06.fsa_assembly.RAST.CDS.2019

1442. thiC gene name (C1R06_Kbase.sbml_R_rxn20643_c0)
   S Adenosyl L methionine + AIR ⇌ H plus + Formate + L Methionine + 5 Deoxyadenosine + 4 Amino 5 phosphomethyl 2 methylpyrimidine + CO  (cytosol_0)
   Note: PROTEIN_ASSOCIATION:C1R06.fsa_assembly.RAST.CDS.1395

1443. RXN 11484c (C1R06_Kbase.sbml_R_rxn21864_c0)
   H plus + L Alanine + Pimelyl acyl carrier protein → CO2 + ACP + 8 Amino 7 oxononanoate  (cytosol_0)
   Note: PROTEIN_ASSOCIATION:C1R06.fsa_assembly.RAST.CDS.1298

1444. 2 3 4 5 tetrahydrodipicolinate NAD plus 4 oxidoreductase (C1R06_Kbase.sbml_R_rxn39451_c0)
   H2O + NAD + tetrahydrodipicolinate ⇌ H plus + NADH + 2S 4S 4 Hydroxy 2 3 4 5 tetrahydrodipicolinate  (cytosol_0)
   Note: PROTEIN_ASSOCIATION:C1R06.fsa_assembly.RAST.CDS.15

1445. RXN 6201x (C1R06_Kbase.sbml_R_rxn24134_c0)
   H plus + 5 Hydroxy 2 oxo 4 ureido 2 5 dihydro 1H imidazole 5 carboxylate → CO2 + S plus Allantoin  (cytosol_0)
   Note: PROTEIN_ASSOCIATION:C1R06.fsa_assembly.RAST.CDS.1572

1446. 3 hydroxypropionate NADP plus oxidoreductase (C1R06_Kbase.sbml_R_rxn16149_c0)
   NADP + Hydracrylic acid ⇌ H plus + NADPH + 3 Oxopropanoate  (cytosol_0)
   Note: PROTEIN_ASSOCIATION:C1R06.fsa_assembly.RAST.CDS.443

1447. 7 aminomethyl 7 carbaguanine NADP plus oxidoreductase (C1R06_Kbase.sbml_R_rxn07436_c0)
   2 NADP + Base Q ⇌ 3 H plus + 2 NADPH + 7 Cyano 7 deazaguanine  (cytosol_0)
   Note: PROTEIN_ASSOCIATION:C1R06.fsa_assembly.RAST.CDS.3752

1448. O Succinyl L homoserine succinate lyase adding cysteine (C1R06_Kbase.sbml_R_rxn15395_c0)
   L Cysteine + O Succinyl L homoserine ⇌ H plus + Succinate + L Cystathionine  (cytosol_0)
   Note: PROTEIN_ASSOCIATION:(C1R06.fsa_assembly.RAST.CDS.2012 or C1R06.fsa_assembly.RAST.CDS.710)

1449. succinyl CoA acetoacetate CoA transferase (C1R06_Kbase.sbml_R_rxn00290_c0)
   Succinyl CoA + Acetoacetate ⇌ Acetoacetyl CoA + Succinate  (cytosol_0)
   Note: PROTEIN_ASSOCIATION:(C1R06.fsa_assembly.RAST.CDS.683 or C1R06.fsa_assembly.RAST.CDS.682)

1450. N Succinyl LL 2 6 diaminoheptanedioate amidohydrolase (C1R06_Kbase.sbml_R_rxn01973_c0)
   H2O + N Succinyl L 2 6 diaminopimelate ⇌ Succinate + LL 2 6 Diaminopimelate  (cytosol_0)
   Note: PROTEIN_ASSOCIATION:C1R06.fsa_assembly.RAST.CDS.78

1451. LL 2 6 Diaminoheptanedioate 2 epimerase (C1R06_Kbase.sbml_R_rxn01974_c0)
   LL 2 6 Diaminopimelate ⇌ meso 2 6 Diaminopimelate  (cytosol_0)
   Note: PROTEIN_ASSOCIATION:(C1R06.fsa_assembly.RAST.CDS.1917 or C1R06.fsa_assembly.RAST.CDS.4053)

1452. UDP N acetylmuramoyl L alanyl D glutamate L meso 2 6 diaminoheptanedioate gamma ligase ADP forming (C1R06_Kbase.sbml_R_rxn02011_c0)
   ATP + meso 2 6 Diaminopimelate + UDP N acetylmuramoyl L alanyl D glutamate → H plus + ADP + Phosphate + UDP N acetylmuramoyl L alanyl D gamma glutamyl meso 2 6 diaminopimelate  (cytosol_0)
   Note: PROTEIN_ASSOCIATION:C1R06.fsa_assembly.RAST.CDS.1431

1453. phenylacetyl CoA oxygen oxidoreductase 1 2 epoxidizing (C1R06_Kbase.sbml_R_rxn16679_c0)
   H plus + NADPH + O2 + Phenylacetyl CoA → H2O + NADP + 2 1 2 Epoxy 1 2 dihydrophenylacetyl CoA  (cytosol_0)
   Note: PROTEIN_ASSOCIATION:(C1R06.fsa_assembly.RAST.CDS.1536 or C1R06.fsa_assembly.RAST.CDS.1540 or C1R06.fsa_assembly.RAST.CDS.1538 or C1R06.fsa_assembly.RAST.CDS.1539 or C1R06.fsa_assembly.RAST.CDS.1537)

1454. menaquinone biosynthesis protein related (C1R06_Kbase.sbml_R_rxn04675_c0)
   H plus + Isochorismate + 2 Oxoglutarate → Pyruvate + CO2 + SHCHC  (cytosol_0)
   Note: PROTEIN_ASSOCIATION:Unknown

1455. GTP pyruvate 2 O phosphotransferase (C1R06_Kbase.sbml_R_rxn00304_c0)
   Pyruvate + GTP → H plus + Phosphoenolpyruvate + GDP  (cytosol_0)
   Note: PROTEIN_ASSOCIATION:C1R06.fsa_assembly.RAST.CDS.3489

1456. rhamnosyltransferase I LPS core biosynthesis (C1R06_Kbase.sbml_R_rxn09225_c0)
   4 H plus + dTDP rhamnose + kdo phospho heptosyl phospho heptosyl heptosyl kdo2 lipidA → dTDP + inner core oligosaccharide lipid A  (cytosol_0)
   Note: PROTEIN_ASSOCIATION:Unknown

1457. L Alanine 3 oxopropanoate aminotransferase (C1R06_Kbase.sbml_R_rxn02925_c0)
   3 Oxo 2 methylpropanoate + L Alanine ⇌ Pyruvate + L 3 Amino isobutyrate  (cytosol_0)
   Note: PROTEIN_ASSOCIATION:(C1R06.fsa_assembly.RAST.CDS.2225 or C1R06.fsa_assembly.RAST.CDS.1881 or C1R06.fsa_assembly.RAST.CDS.3147)

1458. 4 hydroxy 2 oxoglutarate glyoxylate lyase pyruvate forming (C1R06_Kbase.sbml_R_rxn00328_c0)
   4 Hydroxy 2 oxoglutarate ⇌ Pyruvate + Glyoxalate  (cytosol_0)
   Note: PROTEIN_ASSOCIATION:(C1R06.fsa_assembly.RAST.CDS.353 and C1R06.fsa_assembly.RAST.CDS.353)

1459. 4 hydroxy 2 oxopentanoate pyruvate lyase acetaldehyde forming (C1R06_Kbase.sbml_R_rxn00540_c0)
   Pyruvate + Acetaldehyde ⇌ 4 Hydroxy 2 oxovalerate  (cytosol_0)
   Note: PROTEIN_ASSOCIATION:C1R06.fsa_assembly.RAST.CDS.1219

1460. 2 Aminoethylphosphonate pyruvate aminotransferase (C1R06_Kbase.sbml_R_rxn02900_c0)
   Pyruvate + Ciliatine ⇌ L Alanine + Phosphonoacetaldehyde  (cytosol_0)
   Note: PROTEIN_ASSOCIATION:C1R06.fsa_assembly.RAST.CDS.295

1461. RXN0 6978c (C1R06_Kbase.sbml_R_rxn12642_c0)
   H2O + Ala His ⇌ L Alanine + L Histidine  (cytosol_0)
   Note: PROTEIN_ASSOCIATION:(C1R06.fsa_assembly.RAST.CDS.1130 or C1R06.fsa_assembly.RAST.CDS.3662 or (C1R06.fsa_assembly.RAST.CDS.3952 or C1R06.fsa_assembly.RAST.CDS.3770) or C1R06.fsa_assembly.RAST.CDS.2761)

1462. 2 Phosphonoacetaldehyde phosphonohydrolase (C1R06_Kbase.sbml_R_rxn00537_c0)
   H2O + Phosphonoacetaldehyde → H plus + Phosphate + Acetaldehyde  (cytosol_0)
   Note: PROTEIN_ASSOCIATION:C1R06.fsa_assembly.RAST.CDS.296

1463. Acetaldehyde NAD plus oxidoreductase (C1R06_Kbase.sbml_R_rxn00506_c0)
   H2O + NAD + Acetaldehyde → 2 H plus + NADH + Acetate  (cytosol_0)
   Note: PROTEIN_ASSOCIATION:(C1R06.fsa_assembly.RAST.CDS.1702 or C1R06.fsa_assembly.RAST.CDS.1504 or C1R06.fsa_assembly.RAST.CDS.2357 or C1R06.fsa_assembly.RAST.CDS.2922 or C1R06.fsa_assembly.RAST.CDS.1530 or C1R06.fsa_assembly.RAST.CDS.2120 or C1R06.fsa_assembly.RAST.CDS.3133 or C1R06.fsa_assembly.RAST.CDS.3074 or C1R06.fsa_assembly.RAST.CDS.229)

1464. Acetaldehyde NADP plus oxidoreductase (C1R06_Kbase.sbml_R_rxn00507_c0)
   H2O + NADP + Acetaldehyde → 2 H plus + NADPH + Acetate  (cytosol_0)
   Note: PROTEIN_ASSOCIATION:C1R06.fsa_assembly.RAST.CDS.3066

1465. pyruvate NAD plus 2 oxidoreductase CoA acetylating (C1R06_Kbase.sbml_R_rxn00154_c0)
   CoA + Pyruvate + NAD → Acetyl CoA + CO2 + NADH  (cytosol_0)
   Note: PROTEIN_ASSOCIATION:(C1R06.fsa_assembly.RAST.CDS.563 or C1R06.fsa_assembly.RAST.CDS.564)

1466. acetyl CoA phosphate acetyltransferase (C1R06_Kbase.sbml_R_rxn00173_c0)
   Phosphate + Acetyl CoA → CoA + Acetylphosphate  (cytosol_0)
   Note: PROTEIN_ASSOCIATION:(C1R06.fsa_assembly.RAST.CDS.374 or C1R06.fsa_assembly.RAST.CDS.3922)

1467. ATP acetate phosphotransferase (C1R06_Kbase.sbml_R_rxn00225_c0)
   ADP + Acetylphosphate → ATP + Acetate  (cytosol_0)
   Note: PROTEIN_ASSOCIATION:C1R06.fsa_assembly.RAST.CDS.3923

1468. Acetyl phosphate phosphohydrolase (C1R06_Kbase.sbml_R_rxn00227_c0)
   H2O + Acetylphosphate → H plus + Phosphate + Acetate  (cytosol_0)
   Note: PROTEIN_ASSOCIATION:(C1R06.fsa_assembly.RAST.CDS.2156 or C1R06.fsa_assembly.RAST.CDS.2626)

1469. acetyl CoA oxaloacetate C acetyltransferase thioester hydrolysing (C1R06_Kbase.sbml_R_rxn00256_c0)
   Acetyl CoA + H2O + Oxaloacetate → H plus + CoA + Citrate  (cytosol_0)
   Note: PROTEIN_ASSOCIATION:C1R06.fsa_assembly.RAST.CDS.2589

1470. citrate hydro lyase cis aconitate forming (C1R06_Kbase.sbml_R_rxn00974_c0)
   Citrate ⇌ H2O + cis Aconitate  (cytosol_0)
   Note: PROTEIN_ASSOCIATION:((C1R06.fsa_assembly.RAST.CDS.696 or C1R06.fsa_assembly.RAST.CDS.694) or C1R06.fsa_assembly.RAST.CDS.697)

1471. isocitrate hydro lyase cis aconitate forming (C1R06_Kbase.sbml_R_rxn01388_c0)
   Isocitrate ⇌ H2O + cis Aconitate  (cytosol_0)
   Note: PROTEIN_ASSOCIATION:((C1R06.fsa_assembly.RAST.CDS.694 or C1R06.fsa_assembly.RAST.CDS.696) or C1R06.fsa_assembly.RAST.CDS.697)

1472. 3 Oxopropanoate NAD plus oxidoreductase decarboxylating CoA acetylating (C1R06_Kbase.sbml_R_rxn00501_c0)
   CoA + NAD + 3 Oxopropanoate ⇌ Acetyl CoA + CO2 + NADH  (cytosol_0)
   Note: PROTEIN_ASSOCIATION:C1R06.fsa_assembly.RAST.CDS.816

1473. Hexanoyl CoA acetyl CoA C acyltransferase (C1R06_Kbase.sbml_R_rxn03248_c0)
   Acetyl CoA + Hexanoyl CoA ⇌ CoA + 3 Oxooctanoyl CoA  (cytosol_0)
   Note: PROTEIN_ASSOCIATION:(C1R06.fsa_assembly.RAST.CDS.336 or C1R06.fsa_assembly.RAST.CDS.3058 or C1R06.fsa_assembly.RAST.CDS.2569 or C1R06.fsa_assembly.RAST.CDS.103 or C1R06.fsa_assembly.RAST.CDS.865)

1474. Acetyl CoA carbon dioxide ligase ADP forming (C1R06_Kbase.sbml_R_rxn06673_c0)
   Acetyl CoA + Carboxybiotin carboxyl carrier protein → Holo carboxylase + Malonyl CoA  (cytosol_0)
   Note: PROTEIN_ASSOCIATION:(C1R06.fsa_assembly.RAST.CDS.715 and C1R06.fsa_assembly.RAST.CDS.1114)

1475. biotin carboxyl carrier protein carbon dioxide ligase ADP forming (C1R06_Kbase.sbml_R_rxn06672_c0)
   ATP + H2CO3 + Holo carboxylase → H plus + ADP + Phosphate + Carboxybiotin carboxyl carrier protein  (cytosol_0)
   Note: PROTEIN_ASSOCIATION:(C1R06.fsa_assembly.RAST.CDS.3903 and C1R06.fsa_assembly.RAST.CDS.3904 and C1R06.fsa_assembly.RAST.CDS.3548)

1476. acetyl CoA acetoacetyl CoA C acetyltransferase thioester hydrolysing carboxymethyl forming (C1R06_Kbase.sbml_R_rxn01454_c0)
   Acetyl CoA + H2O + Acetoacetyl CoA → H plus + CoA + HMG CoA  (cytosol_0)
   Note: PROTEIN_ASSOCIATION:C1R06.fsa_assembly.RAST.CDS.3819

1477. S 3 Hydroxy 3 methylglutaryl CoA hydro lyase trans 3 methylglutaconyl CoA forming (C1R06_Kbase.sbml_R_rxn01504_c0)
   HMG CoA ⇌ H2O + 3 Methylglutaconyl CoA  (cytosol_0)
   Note: PROTEIN_ASSOCIATION:C1R06.fsa_assembly.RAST.CDS.2560

1478. S 3 hydroxy 3 methylglutaryl CoA acetoacetate lyase acetyl CoA forming (C1R06_Kbase.sbml_R_rxn00991_c0)
   HMG CoA ⇌ Acetyl CoA + Acetoacetate  (cytosol_0)
   Note: PROTEIN_ASSOCIATION:C1R06.fsa_assembly.RAST.CDS.2558

1479. Acetyl CoA L homoserine O acetyltransferase (C1R06_Kbase.sbml_R_rxn01303_c0)
   Acetyl CoA + L Homoserine → CoA + O Acetyl L homoserine  (cytosol_0)
   Note: PROTEIN_ASSOCIATION:C1R06.fsa_assembly.RAST.CDS.1936

1480. O acetyl L homoserine hydrogen sulfide S 3 amino 3 carboxypropyltransferase (C1R06_Kbase.sbml_R_rxn00952_c0)
   H2S + O Acetyl L homoserine → Acetate + Homocysteine  (cytosol_0)
   Note: PROTEIN_ASSOCIATION:(C1R06.fsa_assembly.RAST.CDS.2012 or C1R06.fsa_assembly.RAST.CDS.710)

1481. Octanoyl CoA acetyl CoA C acyltransferase (C1R06_Kbase.sbml_R_rxn02680_c0)
   Acetyl CoA + Octanoyl CoA ⇌ CoA + 3 Oxodecanoyl CoA  (cytosol_0)
   Note: PROTEIN_ASSOCIATION:((C1R06.fsa_assembly.RAST.CDS.103 or C1R06.fsa_assembly.RAST.CDS.865 or C1R06.fsa_assembly.RAST.CDS.2569 or C1R06.fsa_assembly.RAST.CDS.3058 or C1R06.fsa_assembly.RAST.CDS.336) or (C1R06.fsa_assembly.RAST.CDS.336 or C1R06.fsa_assembly.RAST.CDS.103 or C1R06.fsa_assembly.RAST.CDS.865 or C1R06.fsa_assembly.RAST.CDS.2569 or C1R06.fsa_assembly.RAST.CDS.3058))

1482. Decanoyl CoA acetyl CoA C acyltransferase (C1R06_Kbase.sbml_R_rxn03243_c0)
   Acetyl CoA + Decanoyl CoA ⇌ CoA + 3 Oxododecanoyl CoA  (cytosol_0)
   Note: PROTEIN_ASSOCIATION:((C1R06.fsa_assembly.RAST.CDS.3058 or C1R06.fsa_assembly.RAST.CDS.2569 or C1R06.fsa_assembly.RAST.CDS.865 or C1R06.fsa_assembly.RAST.CDS.103 or C1R06.fsa_assembly.RAST.CDS.336) or (C1R06.fsa_assembly.RAST.CDS.336 or C1R06.fsa_assembly.RAST.CDS.2569 or C1R06.fsa_assembly.RAST.CDS.3058 or C1R06.fsa_assembly.RAST.CDS.865 or C1R06.fsa_assembly.RAST.CDS.103))

1483. Acetyl CoA carbon dioxide ligase ADP forming (C1R06_Kbase.sbml_R_rxn00533_c0)
   ATP + Acetyl CoA + H2CO3 → H plus + ADP + Phosphate + Malonyl CoA  (cytosol_0)
   Note: PROTEIN_ASSOCIATION:(C1R06.fsa_assembly.RAST.CDS.715 or C1R06.fsa_assembly.RAST.CDS.1114)

1484. acetyl CoA propanoyl CoA 2 C acetyltransferase (C1R06_Kbase.sbml_R_rxn00676_c0)
   Acetyl CoA + Propionyl CoA ⇌ CoA + 2 Methylacetoacetyl CoA  (cytosol_0)
   Note: PROTEIN_ASSOCIATION:(C1R06.fsa_assembly.RAST.CDS.336 or C1R06.fsa_assembly.RAST.CDS.103 or C1R06.fsa_assembly.RAST.CDS.865 or C1R06.fsa_assembly.RAST.CDS.2569 or C1R06.fsa_assembly.RAST.CDS.3058)

1485. Acetyl CoA D glucosamine 1 phosphate N acetyltransferase (C1R06_Kbase.sbml_R_rxn03638_c0)
   Acetyl CoA + D Glucosamine1 phosphate → H plus + CoA + N Acetyl D glucosamine1 phosphate  (cytosol_0)
   Note: PROTEIN_ASSOCIATION:(C1R06.fsa_assembly.RAST.CDS.4101 and C1R06.fsa_assembly.RAST.CDS.4101)

1486. UTP N acetyl alpha D glucosamine 1 phosphate uridylyltransferase (C1R06_Kbase.sbml_R_rxn00293_c0)
   UTP + N Acetyl D glucosamine1 phosphate → PPi + UDP N acetylglucosamine  (cytosol_0)
   Note: PROTEIN_ASSOCIATION:(C1R06.fsa_assembly.RAST.CDS.4101 and C1R06.fsa_assembly.RAST.CDS.4101)

1487. UDP N acetyl D glucosamine N acetyl alpha D muramyloyl L Ala gamma D Glu L Lys D Ala D Ala diphosphoundecaprenol 4 beta N acetylglucosaminlytransferase (C1R06_Kbase.sbml_R_rxn03933_c0)
   UDP N acetylglucosamine + MurAcoyl L Ala D gamma Glu L Lys D Ala D Ala diphospho undecaprenol ⇌ UDP + Undecaprenyl diphospho N acetylmuramoyl N acetylglucosamine L alanyl gamma D glutamyl L lysyl D alanyl D alanine  (cytosol_0)
   Note: PROTEIN_ASSOCIATION:C1R06.fsa_assembly.RAST.CDS.1426

1488. Undecaprenyl diphospho N acetylmuramoyl N acetylglucosamine L alanyl gamma D glutamyl L lysyl D alanyl D alanine ammonia ligase ADP forming (C1R06_Kbase.sbml_R_rxn03407_c0)
   ATP + NH3 + Undecaprenyl diphospho N acetylmuramoyl N acetylglucosamine L alanyl gamma D glutamyl L lysyl D alanyl D alanine → H plus + ADP + Phosphate + Undecaprenyl diphospho N acetylmuramoyl N acetylglucosamine L alanyl D isoglutaminyl L lysyl D alanyl D alanine  (cytosol_0)
   Note: PROTEIN_ASSOCIATION:C1R06.fsa_assembly.RAST.CDS.1367

1489. Lauroyl CoA acetyl CoA C acyltransferase (C1R06_Kbase.sbml_R_rxn06510_c0)
   Acetyl CoA + Lauroyl CoA ⇌ CoA + 3 Oxotetradecanoyl CoA  (cytosol_0)
   Note: PROTEIN_ASSOCIATION:((C1R06.fsa_assembly.RAST.CDS.103 or C1R06.fsa_assembly.RAST.CDS.865 or C1R06.fsa_assembly.RAST.CDS.2569 or C1R06.fsa_assembly.RAST.CDS.3058 or C1R06.fsa_assembly.RAST.CDS.336) or (C1R06.fsa_assembly.RAST.CDS.336 or C1R06.fsa_assembly.RAST.CDS.2569 or C1R06.fsa_assembly.RAST.CDS.3058 or C1R06.fsa_assembly.RAST.CDS.103 or C1R06.fsa_assembly.RAST.CDS.865))

1490. Acetyl CoA glycine C acetyltransferase (C1R06_Kbase.sbml_R_rxn00274_c0)
   Glycine + Acetyl CoA → CoA + L 2 Amino acetoacetate  (cytosol_0)
   Note: PROTEIN_ASSOCIATION:C1R06.fsa_assembly.RAST.CDS.2075

1491. R09839 (C1R06_Kbase.sbml_R_rxn16680_c0)
   CoA + 3 Oxo 5 6 dehydrosuberyl CoA ⇌ Acetyl CoA + 5 Carboxy 2 pentenoyl CoA  (cytosol_0)
   Note: PROTEIN_ASSOCIATION:C1R06.fsa_assembly.RAST.CDS.2970

1492. Acetoacetate CoA ligase AMP forming (C1R06_Kbase.sbml_R_rxn00988_c0)
   ATP + CoA + Acetoacetate → PPi + H plus + AMP + Acetoacetyl CoA  (cytosol_0)
   Note: PROTEIN_ASSOCIATION:(C1R06.fsa_assembly.RAST.CDS.338 or C1R06.fsa_assembly.RAST.CDS.108 or C1R06.fsa_assembly.RAST.CDS.2556 or C1R06.fsa_assembly.RAST.CDS.252 or C1R06.fsa_assembly.RAST.CDS.238)

1493. S ureidoglycolate urea lyase glyoxylate forming (C1R06_Kbase.sbml_R_rxn00562_c0)
   Ureidoglycolate ⇌ Urea + Glyoxalate  (cytosol_0)
   Note: PROTEIN_ASSOCIATION:C1R06.fsa_assembly.RAST.CDS.1574

1494. RXN 13329c (C1R06_Kbase.sbml_R_rxn23589_c0)
   NH3 + Glyoxalate → H2O + Iminoglycine  (cytosol_0)
   Note: PROTEIN_ASSOCIATION:Unknown

1495. Allantoate amidinohydrolase (C1R06_Kbase.sbml_R_rxn01746_c0)
   H2O + Allantoate ⇌ Urea + Ureidoglycolate  (cytosol_0)
   Note: PROTEIN_ASSOCIATION:C1R06.fsa_assembly.RAST.CDS.1573

1496. 1R 6R 6 hydroxy 2 succinylcyclohexa 2 4 diene 1 carboxylate hydrolyase 2 succinylbenzoate forming (C1R06_Kbase.sbml_R_rxn02832_c0)
   SHCHC → H2O + Succinylbenzoate  (cytosol_0)
   Note: PROTEIN_ASSOCIATION:Unknown

1497. O Succinylbenzoate CoA ligase AMP forming (C1R06_Kbase.sbml_R_rxn02831_c0)
   ATP + CoA + Succinylbenzoate → PPi + H plus + AMP + Succinylbenzoyl CoA  (cytosol_0)
   Note: PROTEIN_ASSOCIATION:Unknown

1498. O Succinylbenzoyl CoA 1 4 dihydroxy 2 naphthoate lyase (C1R06_Kbase.sbml_R_rxn02898_c0)
   Succinylbenzoyl CoA → CoA + 1 4 Dihydroxy 2 naphthoate  (cytosol_0)
   Note: PROTEIN_ASSOCIATION:Unknown

1499. 1 4 dihydroxy 2 naphthoate octaprenyltransferase (C1R06_Kbase.sbml_R_rxn08333_c0)
   1 4 Dihydroxy 2 naphthoate + Farnesylfarnesylgeraniol → PPi + CO2 + 2 Demethylmenaquinol 8  (cytosol_0)
   Note: PROTEIN_ASSOCIATION:C1R06.fsa_assembly.RAST.CDS.3861

1500. UDP N acetylmuramoyl L alanyl D glutamyl meso 2 6 diaminoheptanedioate D alanyl D alanine ligaseADP forming (C1R06_Kbase.sbml_R_rxn03164_c0)
   ATP + UDP N acetylmuramoyl L alanyl D gamma glutamyl meso 2 6 diaminopimelate + Ala → H plus + ADP + Phosphate + UDP N acetylmuramoyl L alanyl D glutamyl 6 carboxy L lysyl D alanyl D alanine  (cytosol_0)
   Note: PROTEIN_ASSOCIATION:C1R06.fsa_assembly.RAST.CDS.1430

1501. Malate dehydrogenase menaquinone 8 as acceptor (C1R06_Kbase.sbml_R_rxn08901_c0)
   L Malate + Menaquinone 8 → Oxaloacetate + Menaquinol 8  (cytosol_0)
   Note: PROTEIN_ASSOCIATION:C1R06.fsa_assembly.RAST.CDS.806

1502. propanoyl CoA oxaloacetate C propanoyltransferase thioester hydrolysing 1 carboxyethyl forming (C1R06_Kbase.sbml_R_rxn00679_c0)
   H2O + Oxaloacetate + Propionyl CoA → H plus + CoA + 2 Methylcitrate  (cytosol_0)
   Note: PROTEIN_ASSOCIATION:C1R06.fsa_assembly.RAST.CDS.2706

1503. S Malate NADP plus oxidoreductaseoxaloacetate decarboxylating (C1R06_Kbase.sbml_R_rxn00161_c0)
   L Malate + NADP → Pyruvate + CO2 + NADPH  (cytosol_0)
   Note: PROTEIN_ASSOCIATION:C1R06.fsa_assembly.RAST.CDS.1998

1504. S Malate oxygen oxidoreductase (C1R06_Kbase.sbml_R_rxn00264_c0)
   L Malate + O2 → Oxaloacetate + H2O2  (cytosol_0)
   Note: PROTEIN_ASSOCIATION:C1R06.fsa_assembly.RAST.CDS.806

1505. FAD dependent malate dehydrogenase (C1R06_Kbase.sbml_R_rxn08900_c0)
   L Malate + Ubiquinone 8 → Oxaloacetate + Ubiquinol 8  (cytosol_0)
   Note: PROTEIN_ASSOCIATION:C1R06.fsa_assembly.RAST.CDS.806

1506. Gly Try aminopeptidase (C1R06_Kbase.sbml_R_rxn12847_c0)
   H2O + Gly Tyr ⇌ Glycine + L Tyrosine  (cytosol_0)
   Note: PROTEIN_ASSOCIATION:(C1R06.fsa_assembly.RAST.CDS.1130 or C1R06.fsa_assembly.RAST.CDS.3662 or (C1R06.fsa_assembly.RAST.CDS.3770 or C1R06.fsa_assembly.RAST.CDS.3952) or C1R06.fsa_assembly.RAST.CDS.2761)

1507. RXN0 6983c (C1R06_Kbase.sbml_R_rxn12646_c0)
   H2O + Gly Gln ⇌ Glycine + L Glutamine  (cytosol_0)
   Note: PROTEIN_ASSOCIATION:(C1R06.fsa_assembly.RAST.CDS.1130 or C1R06.fsa_assembly.RAST.CDS.3662 or (C1R06.fsa_assembly.RAST.CDS.3952 or C1R06.fsa_assembly.RAST.CDS.3770) or C1R06.fsa_assembly.RAST.CDS.2761)

1508. Gly Cys aminopeptidase (C1R06_Kbase.sbml_R_rxn12844_c0)
   H2O + Gly Cys ⇌ Glycine + L Cysteine  (cytosol_0)
   Note: PROTEIN_ASSOCIATION:(C1R06.fsa_assembly.RAST.CDS.1130 or C1R06.fsa_assembly.RAST.CDS.3662 or (C1R06.fsa_assembly.RAST.CDS.3770 or C1R06.fsa_assembly.RAST.CDS.3952) or C1R06.fsa_assembly.RAST.CDS.2761)

1509. Gly Leu aminopeptidase (C1R06_Kbase.sbml_R_rxn12845_c0)
   H2O + Gly Leu ⇌ Glycine + L Leucine  (cytosol_0)
   Note: PROTEIN_ASSOCIATION:(C1R06.fsa_assembly.RAST.CDS.1130 or C1R06.fsa_assembly.RAST.CDS.3662 or (C1R06.fsa_assembly.RAST.CDS.3952 or C1R06.fsa_assembly.RAST.CDS.3770) or C1R06.fsa_assembly.RAST.CDS.2761)

1510. L cysteinylglycine dipeptidase (C1R06_Kbase.sbml_R_rxn00650_c0)
   H2O + Cys Gly ⇌ Glycine + L Cysteine  (cytosol_0)
   Note: PROTEIN_ASSOCIATION:(C1R06.fsa_assembly.RAST.CDS.1130 or C1R06.fsa_assembly.RAST.CDS.3662 or (C1R06.fsa_assembly.RAST.CDS.3770 or C1R06.fsa_assembly.RAST.CDS.3952) or C1R06.fsa_assembly.RAST.CDS.2761)

1511. 5 Phospho D ribosylamine glycine ligase ADP forming (C1R06_Kbase.sbml_R_rxn02895_c0)
   ATP + Glycine + 5 Phosphoribosylamine → H plus + ADP + Phosphate + GAR  (cytosol_0)
   Note: PROTEIN_ASSOCIATION:C1R06.fsa_assembly.RAST.CDS.3911

1512. methionyl aminopeptidase (C1R06_Kbase.sbml_R_rxn12645_c0)
   H2O + gly asn L ⇌ Glycine + L Asparagine  (cytosol_0)
   Note: PROTEIN_ASSOCIATION:(C1R06.fsa_assembly.RAST.CDS.1130 or C1R06.fsa_assembly.RAST.CDS.3662 or (C1R06.fsa_assembly.RAST.CDS.3952 or C1R06.fsa_assembly.RAST.CDS.3770) or C1R06.fsa_assembly.RAST.CDS.2761)

1513. glycine oxidase (C1R06_Kbase.sbml_R_rxn23045_c0)
   Glycine + O2 → H2O2 + Iminoglycine  (cytosol_0)
   Note: PROTEIN_ASSOCIATION:C1R06.fsa_assembly.RAST.CDS.154

1514. L Asparagine amidohydrolase (C1R06_Kbase.sbml_R_rxn00342_c0)
   H2O + L Asparagine → NH3 + L Aspartate  (cytosol_0)
   Note: PROTEIN_ASSOCIATION:C1R06.fsa_assembly.RAST.CDS.2374

1515. L Aspartic acid oxygen oxidoreductase deaminating (C1R06_Kbase.sbml_R_rxn00262_c0)
   H2O + L Aspartate + O2 → Oxaloacetate + NH3 + H2O2  (cytosol_0)
   Note: PROTEIN_ASSOCIATION:C1R06.fsa_assembly.RAST.CDS.529

1516. ATP L aspartate 4 phosphotransferase (C1R06_Kbase.sbml_R_rxn00337_c0)
   ATP + L Aspartate ⇌ ADP + 4 Phospho L aspartate  (cytosol_0)
   Note: PROTEIN_ASSOCIATION:((C1R06.fsa_assembly.RAST.CDS.1095 or C1R06.fsa_assembly.RAST.CDS.2076) or C1R06.fsa_assembly.RAST.CDS.480)

1517. IMP L aspartate ligase GDP forming (C1R06_Kbase.sbml_R_rxn00838_c0)
   IMP + L Aspartate + GTP → 2 H plus + Phosphate + GDP + Adenylosuccinate  (cytosol_0)
   Note: PROTEIN_ASSOCIATION:C1R06.fsa_assembly.RAST.CDS.3625

1518. aspartate racemase (C1R06_Kbase.sbml_R_rxn00348_c0)
   L Aspartate ⇌ D Aspartate  (cytosol_0)
   Note: PROTEIN_ASSOCIATION:C1R06.fsa_assembly.RAST.CDS.3670

1519. 1 5 Phosphoribosyl 5 amino 4 carboxyimidazole L aspartate ligase ADP forming (C1R06_Kbase.sbml_R_rxn03147_c0)
   ATP + L Aspartate + 5 Phosphoribosyl 4 carboxy 5 aminoimidazole → H plus + ADP + Phosphate + SAICAR  (cytosol_0)
   Note: PROTEIN_ASSOCIATION:C1R06.fsa_assembly.RAST.CDS.2940

1520. carbamoyl phosphate L aspartate carbamoyltransferase (C1R06_Kbase.sbml_R_rxn01018_c0)
   L Aspartate + Carbamoylphosphate → H plus + Phosphate + N Carbamoyl L aspartate  (cytosol_0)
   Note: PROTEIN_ASSOCIATION:C1R06.fsa_assembly.RAST.CDS.1947

1521. L aspartate oxygen oxidoreductase (C1R06_Kbase.sbml_R_rxn00338_c0)
   L Aspartate + O2 → H plus + H2O2 + Iminoaspartate  (cytosol_0)
   Note: PROTEIN_ASSOCIATION:C1R06.fsa_assembly.RAST.CDS.529

1522. L Aspartate ammonia lyase (C1R06_Kbase.sbml_R_rxn00347_c0)
   L Aspartate ⇌ Fumarate + NH3  (cytosol_0)
   Note: PROTEIN_ASSOCIATION:C1R06.fsa_assembly.RAST.CDS.1603

1523. 4 Phosphopantothenate L cysteine ligase (C1R06_Kbase.sbml_R_rxn09177_c0)
   L Cysteine + CTP + 4 phosphopantothenate → PPi + 2 H plus + CMP + R 4 Phosphopantothenoyl L cysteine  (cytosol_0)
   Note: PROTEIN_ASSOCIATION:C1R06.fsa_assembly.RAST.CDS.1385

1524. 4 Phosphopantothenate L cysteine ligase (C1R06_Kbase.sbml_R_rxn12512_c0)
   ATP + L Cysteine + 4 phosphopantothenate → PPi + 2 H plus + AMP + R 4 Phosphopantothenoyl L cysteine  (cytosol_0)
   Note: PROTEIN_ASSOCIATION:C1R06.fsa_assembly.RAST.CDS.1385

1525. biotin synthase (C1R06_Kbase.sbml_R_rxn17731_c0)
   L Cysteine + 2 S Adenosyl L methionine + Dethiobiotin → L Alanine + 2 L Methionine + 2 5 Deoxyadenosine + BIOT  (cytosol_0)
   Note: PROTEIN_ASSOCIATION:C1R06.fsa_assembly.RAST.CDS.1297

1526. biotin CoA ligase AMP forming (C1R06_Kbase.sbml_R_rxn00792_c0)
   ATP + BIOT → PPi + Biotinyl 5 AMP  (cytosol_0)
   Note: PROTEIN_ASSOCIATION:C1R06.fsa_assembly.RAST.CDS.3548

1527. 5 phosphoribosylamine diphosphate phospho alpha D ribosyltransferase glutamate amidating (C1R06_Kbase.sbml_R_rxn00790_c0)
   PRPP + H2O + L Glutamine → PPi + H plus + L Glutamate + 5 Phosphoribosylamine  (cytosol_0)
   Note: PROTEIN_ASSOCIATION:C1R06.fsa_assembly.RAST.CDS.711

1528. Tetrahydrofolate L glutamate gamma ligase ADP forming (C1R06_Kbase.sbml_R_rxn00689_c0)
   ATP + L Glutamate + Tetrahydrofolate → H plus + ADP + Phosphate + THF L glutamate  (cytosol_0)
   Note: PROTEIN_ASSOCIATION:C1R06.fsa_assembly.RAST.CDS.714

1529. O Phospho 4 hydroxy L threonine 2 oxoglutarate aminotransferase (C1R06_Kbase.sbml_R_rxn03445_c0)
   2 Oxoglutarate + 4 Phosphonooxy threonine ⇌ L Glutamate + 2 Oxo 3 hydroxy 4 phosphobutanoate  (cytosol_0)
   Note: PROTEIN_ASSOCIATION:C1R06.fsa_assembly.RAST.CDS.1352

1530. UTP L glutamine amido ligase ADP forming (C1R06_Kbase.sbml_R_rxn00412_c0)
   ATP + H2O + UTP + L Glutamine → 2 H plus + ADP + Phosphate + L Glutamate + CTP  (cytosol_0)
   Note: PROTEIN_ASSOCIATION:C1R06.fsa_assembly.RAST.CDS.1112

1531. isohexadecanoyl phosphatidate cytidylyltransferase (C1R06_Kbase.sbml_R_rxn10225_c0)
   CTP + 1 2 diisohexadecanoyl sn glycerol 3 phosphate → PPi + H plus + CDP 1 2 diisohexadecanoylglycerol  (cytosol_0)
   Note: PROTEIN_ASSOCIATION:(C1R06.fsa_assembly.RAST.CDS.1124 or C1R06.fsa_assembly.RAST.CDS.4007)

1532. isohexadecanoyl CDPdiacylglycerol sn glycerol 3 phosphate 3 phosphatidyltransferase (C1R06_Kbase.sbml_R_rxn10264_c0)
   CDP 1 2 diisohexadecanoylglycerol + Glycerol 3 phosphate ⇌ CMP + Diisohexadecanoylphosphatidylglycerophosphate  (cytosol_0)
   Note: PROTEIN_ASSOCIATION:C1R06.fsa_assembly.RAST.CDS.3022

1533. isohexadecanoyl Phosphatidylglycerophosphate phosphohydrolase (C1R06_Kbase.sbml_R_rxn10270_c0)
   H2O + Diisohexadecanoylphosphatidylglycerophosphate → H plus + Phosphate + Diisohexadecanoylphosphatidylglycerol  (cytosol_0)
   Note: PROTEIN_ASSOCIATION:C1R06.fsa_assembly.RAST.CDS.2025

1534. isohexadecanoyl cardiolipin synthase (C1R06_Kbase.sbml_R_rxn10342_c0)
   2 Diisohexadecanoylphosphatidylglycerol ⇌ Glycerol + Isohexadecanoylcardiolipin B subtilis  (cytosol_0)
   Note: PROTEIN_ASSOCIATION:C1R06.fsa_assembly.RAST.CDS.3320

1535. stearoyl cardiolipin synthase (C1R06_Kbase.sbml_R_rxn10336_c0)
   2 Phosphatidylglycerol dioctadecanoyl ⇌ Glycerol + Stearoylcardiolipin B subtilis  (cytosol_0)
   Note: PROTEIN_ASSOCIATION:C1R06.fsa_assembly.RAST.CDS.3320

1536. isoheptadecanoyl cardiolipin synthase (C1R06_Kbase.sbml_R_rxn10337_c0)
   2 Diisoheptadecanoylphosphatidylglycerol ⇌ Glycerol + Isoheptadecanoylcardiolipin B subtilis  (cytosol_0)
   Note: PROTEIN_ASSOCIATION:C1R06.fsa_assembly.RAST.CDS.3320

1537. anteisoheptadecanoyl cardiolipin synthase (C1R06_Kbase.sbml_R_rxn10338_c0)
   2 Dianteisoheptadecanoylphosphatidylglycerol ⇌ Glycerol + Anteisoheptadecanoylcardiolipin B subtilis  (cytosol_0)
   Note: PROTEIN_ASSOCIATION:C1R06.fsa_assembly.RAST.CDS.3320

1538. myristoyl cardiolipin synthase (C1R06_Kbase.sbml_R_rxn10335_c0)
   2 Phosphatidylglycerol ditetradecanoyl ⇌ Glycerol + Myristoylcardiolipin B subtilis  (cytosol_0)
   Note: PROTEIN_ASSOCIATION:C1R06.fsa_assembly.RAST.CDS.3320

1539. isopentadecanoyl cardiolipin synthase (C1R06_Kbase.sbml_R_rxn10340_c0)
   2 Diisopentadecanoylphosphatidylglycerol ⇌ Glycerol + Isopentadecanoylcardiolipin B subtilis  (cytosol_0)
   Note: PROTEIN_ASSOCIATION:C1R06.fsa_assembly.RAST.CDS.3320

1540. palmitoyl cardiolipin synthase (C1R06_Kbase.sbml_R_rxn10334_c0)
   2 Phosphatidylglycerol dihexadecanoyl ⇌ Glycerol + Palmitoylcardiolipin B subtilis  (cytosol_0)
   Note: PROTEIN_ASSOCIATION:C1R06.fsa_assembly.RAST.CDS.3320

1541. isotetradecanoyl cardiolipin synthase (C1R06_Kbase.sbml_R_rxn10339_c0)
   2 Diisotetradecanoylphosphatidylglycerol ⇌ Glycerol + Isotetradecanoylcardiolipin B subtilis  (cytosol_0)
   Note: PROTEIN_ASSOCIATION:C1R06.fsa_assembly.RAST.CDS.3320

1542. anteisopentadecanoyl cardiolipin synthase (C1R06_Kbase.sbml_R_rxn10341_c0)
   2 Dianteisopentadecanoylphosphatidylglycerol ⇌ Glycerol + Anteisopentadecanoylcardiolipin B subtilis  (cytosol_0)
   Note: PROTEIN_ASSOCIATION:C1R06.fsa_assembly.RAST.CDS.3320

1543. CDP diacylglycerol synthetase n C14 1 (C1R06_Kbase.sbml_R_rxn08308_c0)
   CTP + 1 2 ditetradec 7 enoyl sn glycerol 3 phosphate → PPi + H plus + CDP 1 2 ditetradec 7 enoylglycerol  (cytosol_0)
   Note: PROTEIN_ASSOCIATION:(C1R06.fsa_assembly.RAST.CDS.1124 or C1R06.fsa_assembly.RAST.CDS.4007)

1544. Phosphatidylglycerol synthase n C14 1 (C1R06_Kbase.sbml_R_rxn09110_c0)
   Glycerol 3 phosphate + CDP 1 2 ditetradec 7 enoylglycerol ⇌ CMP + Phosphatidylglycerophosphate ditetradec 7 enoyl  (cytosol_0)
   Note: PROTEIN_ASSOCIATION:C1R06.fsa_assembly.RAST.CDS.3022

1545. phosphatidylglycerol phosphate phosphatase periplasm n C14 1 (C1R06_Kbase.sbml_R_rxn09103_c0)
   H2O + Phosphatidylglycerophosphate ditetradec 7 enoyl → H plus + Phosphate + Phosphatidylglycerol ditetradec 7 enoyl  (cytosol_0)
   Note: PROTEIN_ASSOCIATION:C1R06.fsa_assembly.RAST.CDS.2025

1546. Phosphatidylserine syntase n C14 1 (C1R06_Kbase.sbml_R_rxn09207_c0)
   L Serine + CDP 1 2 ditetradec 7 enoylglycerol → 2 H plus + CMP + phosphatidylserine ditetradec 7 enoyl  (cytosol_0)
   Note: PROTEIN_ASSOCIATION:C1R06.fsa_assembly.RAST.CDS.3254

1547. isotetradecanoyl phosphatidate cytidylyltransferase (C1R06_Kbase.sbml_R_rxn10222_c0)
   CTP + 1 2 diisotetradecanoyl sn glycerol 3 phosphate → PPi + H plus + CDP 1 2 diisotetradecanoylglycerol  (cytosol_0)
   Note: PROTEIN_ASSOCIATION:(C1R06.fsa_assembly.RAST.CDS.4007 or C1R06.fsa_assembly.RAST.CDS.1124)

1548. isotetradecanoyl CDPdiacylglycerol serine O phosphatidyltransferase (C1R06_Kbase.sbml_R_rxn10228_c0)
   L Serine + CDP 1 2 diisotetradecanoylglycerol → 2 H plus + CMP + Diisotetradecanoylphosphatidylserine  (cytosol_0)
   Note: PROTEIN_ASSOCIATION:C1R06.fsa_assembly.RAST.CDS.3254

1549. isotetradecanoyl CDPdiacylglycerol sn glycerol 3 phosphate 3 phosphatidyltransferase (C1R06_Kbase.sbml_R_rxn10261_c0)
   Glycerol 3 phosphate + CDP 1 2 diisotetradecanoylglycerol ⇌ CMP + Diisotetradecanoylphosphatidylglycerophosphate  (cytosol_0)
   Note: PROTEIN_ASSOCIATION:C1R06.fsa_assembly.RAST.CDS.3022

1550. isotetradecanoyl Phosphatidylglycerophosphate phosphohydrolase (C1R06_Kbase.sbml_R_rxn10267_c0)
   H2O + Diisotetradecanoylphosphatidylglycerophosphate → H plus + Phosphate + Diisotetradecanoylphosphatidylglycerol  (cytosol_0)
   Note: PROTEIN_ASSOCIATION:C1R06.fsa_assembly.RAST.CDS.2025

1551. CDP diacylglycerol synthetase n C18 0 (C1R06_Kbase.sbml_R_rxn08311_c0)
   CTP + 1 2 dioctadecanoyl sn glycerol 3 phosphate → PPi + H plus + CDP 1 2 dioctadecanoylglycerol  (cytosol_0)
   Note: PROTEIN_ASSOCIATION:(C1R06.fsa_assembly.RAST.CDS.1124 or C1R06.fsa_assembly.RAST.CDS.4007)

1552. Phosphatidylserine syntase n C18 0 (C1R06_Kbase.sbml_R_rxn09210_c0)
   L Serine + CDP 1 2 dioctadecanoylglycerol → 2 H plus + CMP + phosphatidylserine dioctadecanoyl  (cytosol_0)
   Note: PROTEIN_ASSOCIATION:C1R06.fsa_assembly.RAST.CDS.3254

1553. Phosphatidylglycerol synthase n C18 0 (C1R06_Kbase.sbml_R_rxn09113_c0)
   Glycerol 3 phosphate + CDP 1 2 dioctadecanoylglycerol ⇌ CMP + Phosphatidylglycerophosphate dioctadecanoyl  (cytosol_0)
   Note: PROTEIN_ASSOCIATION:C1R06.fsa_assembly.RAST.CDS.3022

1554. phosphatidylglycerol phosphate phosphatase periplasm n C18 0 (C1R06_Kbase.sbml_R_rxn09106_c0)
   H2O + Phosphatidylglycerophosphate dioctadecanoyl → H plus + Phosphate + Phosphatidylglycerol dioctadecanoyl  (cytosol_0)
   Note: PROTEIN_ASSOCIATION:C1R06.fsa_assembly.RAST.CDS.2025

1555. CDP diacylglycerol synthetase n C12 0 (C1R06_Kbase.sbml_R_rxn08306_c0)
   CTP + 1 2 didodecanoyl sn glycerol 3 phosphate → PPi + H plus + CDP 1 2 didodecanoylglycerol  (cytosol_0)
   Note: PROTEIN_ASSOCIATION:(C1R06.fsa_assembly.RAST.CDS.4007 or C1R06.fsa_assembly.RAST.CDS.1124)

1556. Phosphatidylserine syntase n C12 0 (C1R06_Kbase.sbml_R_rxn09205_c0)
   L Serine + CDP 1 2 didodecanoylglycerol → 2 H plus + CMP + phosphatidylserine didodecanoyl  (cytosol_0)
   Note: PROTEIN_ASSOCIATION:C1R06.fsa_assembly.RAST.CDS.3254

1557. Phosphatidylglycerol synthase n C12 0 (C1R06_Kbase.sbml_R_rxn09108_c0)
   Glycerol 3 phosphate + CDP 1 2 didodecanoylglycerol ⇌ CMP + Phosphatidylglycerophosphate didodecanoyl  (cytosol_0)
   Note: PROTEIN_ASSOCIATION:C1R06.fsa_assembly.RAST.CDS.3022

1558. phosphatidylglycerol phosphate phosphatase periplasm n C14 0 (C1R06_Kbase.sbml_R_rxn09101_c0)
   H2O + Phosphatidylglycerophosphate didodecanoyl → H plus + Phosphate + Phosphatidylglycerol didodecanoyl  (cytosol_0)
   Note: PROTEIN_ASSOCIATION:C1R06.fsa_assembly.RAST.CDS.2025

1559. CDP diacylglycerol synthetase n C16 1 (C1R06_Kbase.sbml_R_rxn08310_c0)
   CTP + 1 2 dihexadec 9 enoyl sn glycerol 3 phosphate → PPi + H plus + CDP 1 2 dihexadec 9 enoylglycerol  (cytosol_0)
   Note: PROTEIN_ASSOCIATION:(C1R06.fsa_assembly.RAST.CDS.1124 or C1R06.fsa_assembly.RAST.CDS.4007)

1560. Phosphatidylserine syntase n C16 1 (C1R06_Kbase.sbml_R_rxn09209_c0)
   L Serine + CDP 1 2 dihexadec 9 enoylglycerol → 2 H plus + CMP + phosphatidylserine dihexadec 9 enoyl  (cytosol_0)
   Note: PROTEIN_ASSOCIATION:C1R06.fsa_assembly.RAST.CDS.3254

1561. Phosphatidylglycerol synthase n C16 1 (C1R06_Kbase.sbml_R_rxn09112_c0)
   Glycerol 3 phosphate + CDP 1 2 dihexadec 9 enoylglycerol ⇌ CMP + Phosphatidylglycerophosphate dihexadec 9 enoyl  (cytosol_0)
   Note: PROTEIN_ASSOCIATION:C1R06.fsa_assembly.RAST.CDS.3022

1562. phosphatidylglycerol phosphate phosphatase periplasm n C16 1 (C1R06_Kbase.sbml_R_rxn09105_c0)
   H2O + Phosphatidylglycerophosphate dihexadec 9 enoyl → H plus + Phosphate + Phosphatidylglycerol dihexadec 9 enoyl  (cytosol_0)
   Note: PROTEIN_ASSOCIATION:C1R06.fsa_assembly.RAST.CDS.2025

1563. anteisopentadecanoyl phosphatidate cytidylyltransferase (C1R06_Kbase.sbml_R_rxn10224_c0)
   CTP + 1 2 dianteisopentadecanoyl sn glycerol 3 phosphate → PPi + H plus + CDP 1 2 dianteisopentadecanoylglycerol  (cytosol_0)
   Note: PROTEIN_ASSOCIATION:(C1R06.fsa_assembly.RAST.CDS.4007 or C1R06.fsa_assembly.RAST.CDS.1124)

1564. anteisopentadecanoyl CDPdiacylglycerol serine O phosphatidyltransferase (C1R06_Kbase.sbml_R_rxn10230_c0)
   L Serine + CDP 1 2 dianteisopentadecanoylglycerol → 2 H plus + CMP + Dianteisopentadecanoylphosphatidylserine  (cytosol_0)
   Note: PROTEIN_ASSOCIATION:C1R06.fsa_assembly.RAST.CDS.3254

1565. anteisopentadecanoyl CDPdiacylglycerol sn glycerol 3 phosphate 3 phosphatidyltransferase (C1R06_Kbase.sbml_R_rxn10263_c0)
   Glycerol 3 phosphate + CDP 1 2 dianteisopentadecanoylglycerol ⇌ CMP + Dianteisopentadecanoylphosphatidylglycerophosphate  (cytosol_0)
   Note: PROTEIN_ASSOCIATION:C1R06.fsa_assembly.RAST.CDS.3022

1566. anteisopentadecanoyl Phosphatidylglycerophosphate phosphohydrolase (C1R06_Kbase.sbml_R_rxn10269_c0)
   H2O + Dianteisopentadecanoylphosphatidylglycerophosphate → H plus + Phosphate + Dianteisopentadecanoylphosphatidylglycerol  (cytosol_0)
   Note: PROTEIN_ASSOCIATION:C1R06.fsa_assembly.RAST.CDS.2025

1567. anteisoheptadecanoyl phosphatidate cytidylyltransferase (C1R06_Kbase.sbml_R_rxn10221_c0)
   CTP + 1 2 dianteisoheptadecanoyl sn glycerol 3 phosphate → PPi + H plus + CDP 1 2 dianteisoheptadecanoylglycerol  (cytosol_0)
   Note: PROTEIN_ASSOCIATION:(C1R06.fsa_assembly.RAST.CDS.1124 or C1R06.fsa_assembly.RAST.CDS.4007)

1568. anteisoheptadecanoyl CDPdiacylglycerol serine O phosphatidyltransferase (C1R06_Kbase.sbml_R_rxn10227_c0)
   L Serine + CDP 1 2 dianteisoheptadecanoylglycerol → 2 H plus + CMP + Dianteisoheptadecanoylphosphatidylserine  (cytosol_0)
   Note: PROTEIN_ASSOCIATION:C1R06.fsa_assembly.RAST.CDS.3254

1569. anteisoheptadecanoyl CDPdiacylglycerol sn glycerol 3 phosphate 3 phosphatidyltransferase (C1R06_Kbase.sbml_R_rxn10260_c0)
   Glycerol 3 phosphate + CDP 1 2 dianteisoheptadecanoylglycerol ⇌ CMP + Dianteisoheptadecanoylphosphatidylglycerophosphate  (cytosol_0)
   Note: PROTEIN_ASSOCIATION:C1R06.fsa_assembly.RAST.CDS.3022